2702.171 (emmamglass/Gardnerella_Pangenome): Glycolysis / Gluconeogenesis
Organism: Gardnerella vaginalis
17 reactions and 23 genes.
The model file names no subsystems; reactions are grouped by the subsystem or pathway that their identifiers have in BiGG, VMH, KEGG or MetaCyc, so a group may be only a fragment of its pathway.
The model names genes by KEGG entries, such as gvg:HMPREF0421_20538. These are probably homologs, not this organism's own genes.

1. 2-Phospho-D-glycerate 2,3-phosphomutase, EC 5.4.2.1, 5.4.2.11, 5.4.2.12
   3-Phosphoglycerate <=> 2-Phospho-D-glycerate  (cytosol)
   Genes: gvg:HMPREF0421_20538 or bths:CNY62_11350 or mib:UY43_C0001G0586 or nic:DSQ20_01035 or bcho:BcFMB_06125 or dei:C4375_07845

2. 14-3-2-protein, EC 4.2.1.11
   2-Phospho-D-glycerate <=> H2O + Phosphoenolpyruvate  (cytosol)
   Genes: gva:HMPREF0424_0662

3. ATP:pyruvate 2-O-phosphotransferase, EC 2.7.1.40
   ADP + Phosphoenolpyruvate + H+ <=> ATP + Pyruvate  (cytosol)
   Genes: gva:HMPREF0424_0607

4. (S)-Lactate:NAD+ oxidoreductase, EC 1.1.1.27
   L-Lactate + NAD <=> Pyruvate + NADH + H+  (cytosol)
   Genes: gva:HMPREF0424_0663

5. pyruvate dehydrogenase E1 component alpha subunit, EC 1.2.4.1, 2.2.1.6, 4.1.1.1
   Pyruvate + TPP + H+ => CO2 + 2-Hydroxyethyl-ThPP  (cytosol)
   Genes: gva:HMPREF0424_1043

6. Alpha-D-Glucose-1-Phosphate Phosphohydrolase, EC 3.1.3.10
   Glucose-1-phosphate + H2O => ALPHA-D-GLUCOSE + Phosphate  (cytosol)
   Genes: gvh:HMPREF9231_1023

7. Polyphosphate:D-glucose 6-phosphotransferase, EC 2.7.1.63
   ALPHA-D-GLUCOSE => 6-O-phosphonato-alpha-D-glucopyranose  (cytosol)
   Genes: gva:HMPREF0424_0820

8. RXN-6182, EC 5.3.1.9
   6-O-phosphonato-alpha-D-glucopyranose <=> 6-O-phosphonato-beta-D-fructofuranose  (cytosol)
   Genes: gva:HMPREF0424_0343 or sniv:SFSGTM_15350

9. 3-PGK, EC 2.7.2.3
   ATP + 3-Phosphoglycerate <=> 1,3-Bisphospho-D-glycerate + ADP  (cytosol)
   Genes: gva:HMPREF0424_0908 or dsd:GD606_04755

10. 3-phosphoglyceraldehyde dehydrogenase, EC 1.2.1.12, 1.2.1.59
   NAD + Phosphate + Glyceraldehyde3-phosphate <=> NADH + H+ + 1,3-Bisphospho-D-glycerate  (cytosol)
   Genes: gva:HMPREF0424_0471

11. Phosphoglucomutase, EC 5.4.2.2, 5.4.2.5
   Glucose-1-phosphate <=> D-glucose-6-phosphate  (cytosol)
   Genes: gvh:HMPREF9231_1168 or stur:STURON_00823

12. Glucose-6-Phosphate Isomerase, EC 5.1.3.15, 5.3.1.9
   D-glucose-6-phosphate <=> beta-D-Glucose 6-phosphate  (cytosol)
   Genes: gva:HMPREF0424_0343 or sniv:SFSGTM_15350

13. Glucose-6-Phosphate Isomerase, EC 5.3.1.9
   beta-D-Glucose 6-phosphate <=> D-fructose-6-phosphate  (cytosol)
   Genes: gva:HMPREF0424_0343 or sniv:SFSGTM_15350

14. 1,6-Diphosphofructose aldolase, EC 4.1.2.13
   1,6-di-O-phosphonato-beta-D-fructofuranose <=> Glycerone-phosphate + Glyceraldehyde3-phosphate  (cytosol)
   Genes: gva:HMPREF0424_0114

15. Triosephosphate Isomerase, EC 5.3.1.1
   Glyceraldehyde3-phosphate <=> Glycerone-phosphate  (cytosol)
   Genes: tgy:X802_05030 or gva:HMPREF0424_0907

16. ALCOHOL-DEHYDROG-RXN, EC 1.1.1.1, 1.1.1.71
   Ethanol + NAD <=> NADH + H+ + Acetaldehyde  (cytosol)
   Genes: gva:HMPREF0424_0254

17. Polyphosphate:D-glucose 6-phosphotransferase, EC 2.7.1.63
   beta-D-Glucose => beta-D-Glucose 6-phosphate  (cytosol)
   Genes: gva:HMPREF0424_0820

Genes: gvg:HMPREF0421_20538, bths:CNY62_11350, mib:UY43_C0001G0586, nic:DSQ20_01035, bcho:BcFMB_06125, dei:C4375_07845, gvh:HMPREF9231_1023, gva:HMPREF0424_0343, sniv:SFSGTM_15350, gva:HMPREF0424_0663, gva:HMPREF0424_0908, dsd:GD606_04755, gva:HMPREF0424_0607, gvh:HMPREF9231_1168, stur:STURON_00823, gva:HMPREF0424_0114, gva:HMPREF0424_1043, gva:HMPREF0424_0254, gva:HMPREF0424_0471, gva:HMPREF0424_0820, tgy:X802_05030, gva:HMPREF0424_0907, gva:HMPREF0424_0662